# Biosynthesis of secondary metabolites - Mycobacterium antarcticum (part 1 of 2)
KEGG pathway myq01110
Organism: Mycobacterium antarcticum (Prokaryotes > Bacteria > Actinomycetota > Mycolicibacterium)
The steps and any description are KEGG's general ones. This genome's genes are matched to them by orthology.
Only part of this genome's gene assignments is listed here.
Class: Pathway map

## Valine/isoleucine biosynthesis, pyruvate => valine / 2-oxobutanoate => isoleucine (module M00019, complete in this genome)
Step 1: Pyruvate <=> (S)-2-Acetolactate. (S)-2-Acetolactate + CO2 <=> 2 Pyruvate (R00226, EC 2.2.1.6). Catalysed by acetolactate synthase I/III small subunit: ilvH (TUM20985_37570).
Step 2: (S)-2-Acetolactate <=> 3-Hydroxy-3-methyl-2-oxobutanoic acid (R05071, EC 1.1.1.86). Catalysed by ketol-acid reductoisomerase: ilvC (TUM20985_37560).
Step 3: 3-Hydroxy-3-methyl-2-oxobutanoic acid <=> (R)-2,3-Dihydroxy-3-methylbutanoate. (R)-2,3-Dihydroxy-3-methylbutanoate + NADP+ <=> 3-Hydroxy-3-methyl-2-oxobutanoic acid + NADPH + H+ (R04440, EC 1.1.1.86). Catalysed by ketol-acid reductoisomerase: ilvC.
Alternative to steps 2-3: (S)-2-Acetolactate => (R)-2,3-Dihydroxy-3-methylbutanoate. (R)-2,3-Dihydroxy-3-methylbutanoate + NADP+ <=> (S)-2-Acetolactate + NADPH + H+ (R04439, EC 1.1.1.86). Catalysed by ketol-acid reductoisomerase: ilvC.
Step 4: (R)-2,3-Dihydroxy-3-methylbutanoate <=> 3-Methyl-2-oxobutanoic acid. (R)-2,3-Dihydroxy-3-methylbutanoate <=> 3-Methyl-2-oxobutanoic acid + H2O (R04441, EC 4.2.1.9). Catalysed by dihydroxy-acid dehydratase: ilvD (TUM20985_54470).
Step 5: 3-Methyl-2-oxobutanoic acid <=> L-Valine. Reaction R01214.
Step 6: New starting compound: 2-Oxobutanoate <=> (S)-2-Aceto-2-hydroxybutanoate. Pyruvate + 2-Oxobutanoate <=> (S)-2-Aceto-2-hydroxybutanoate + CO2 (R08648, EC 2.2.1.6). Catalysed by acetolactate synthase I/III small subunit: ilvH.
Step 7: (S)-2-Aceto-2-hydroxybutanoate <=> (R)-3-Hydroxy-3-methyl-2-oxopentanoate (R05069, EC 1.1.1.86). Catalysed by ketol-acid reductoisomerase: ilvC.
Step 8: (R)-3-Hydroxy-3-methyl-2-oxopentanoate <=> (R)-2,3-Dihydroxy-3-methylpentanoate. (R)-2,3-Dihydroxy-3-methylpentanoate + NADP+ <=> (R)-3-Hydroxy-3-methyl-2-oxopentanoate + NADPH + H+ (R05068, EC 1.1.1.86). Catalysed by ketol-acid reductoisomerase: ilvC.
Step 9: (R)-2,3-Dihydroxy-3-methylpentanoate <=> (S)-3-Methyl-2-oxopentanoic acid. (R)-2,3-Dihydroxy-3-methylpentanoate <=> (S)-3-Methyl-2-oxopentanoic acid + H2O (R05070, EC 4.2.1.9). Catalysed by dihydroxy-acid dehydratase: ilvD.
Step 10: (S)-3-Methyl-2-oxopentanoic acid <=> L-Isoleucine. Reaction R02199.

## Histidine biosynthesis, PRPP => histidine (module M00026, complete in this genome)
Step 1: 5-Phospho-alpha-D-ribose 1-diphosphate <=> 1-(5-Phospho-D-ribosyl)-ATP. 1-(5-Phospho-D-ribosyl)-ATP + Diphosphate <=> ATP + 5-Phospho-alpha-D-ribose 1-diphosphate (R01071, EC 2.4.2.17). Catalysed by ATP phosphoribosyltransferase: hisG (TUM20985_22970).
Step 2: 1-(5-Phospho-D-ribosyl)-ATP <=> Phosphoribosyl-AMP. 1-(5-Phospho-D-ribosyl)-ATP + H2O <=> Phosphoribosyl-AMP + Diphosphate (R04035, EC 3.6.1.31). Catalysed by phosphoribosyl-ATP pyrophosphohydrolase: hisE (TUM20985_22960).
Step 3: Phosphoribosyl-AMP <=> 5-(5-Phospho-D-ribosylaminoformimino)-1-(5-phosphoribosyl)-imidazole-4-carboxamide. Phosphoribosyl-AMP + H2O <=> 5-(5-Phospho-D-ribosylaminoformimino)-1-(5-phosphoribosyl)-imidazole-4-carboxamide (R04037, EC 3.5.4.19). Catalysed by phosphoribosyl-AMP cyclohydrolase: hisI (TUM20985_30580).
Step 4: 5-(5-Phospho-D-ribosylaminoformimino)-1-(5-phosphoribosyl)-imidazole-4-carboxamide <=> N-(5'-Phospho-D-1'-ribulosylformimino)-5-amino-1-(5''-phospho-D-ribosyl)-4-imidazolecarboxamide (R04640, EC 5.3.1.16). Catalysed by phosphoribosyl isomerase A: priA_1 (TUM20985_30610).
Step 5: N-(5'-Phospho-D-1'-ribulosylformimino)-5-amino-1-(5''-phospho-D-ribosyl)-4-imidazolecarboxamide <=> D-erythro-1-(Imidazol-4-yl)glycerol 3-phosphate. N-(5'-Phospho-D-1'-ribulosylformimino)-5-amino-1-(5''-phospho-D-ribosyl)-4-imidazolecarboxamide + L-Glutamine <=> D-erythro-1-(Imidazol-4-yl)glycerol 3-phosphate + 1-(5'-Phosphoribosyl)-5-amino-4-imidazolecarboxamide + L-Glutamate (R04558, EC 4.3.2.10). Catalysed by imidazole glycerol-phosphate synthase subunit HisF: hisF (TUM20985_30590); imidazole glycerol-phosphate synthase subunit HisH: hisH (TUM20985_30620).
Step 6: D-erythro-1-(Imidazol-4-yl)glycerol 3-phosphate <=> 3-(Imidazol-4-yl)-2-oxopropyl phosphate. Reaction R03457.
Step 7: 3-(Imidazol-4-yl)-2-oxopropyl phosphate <=> L-Histidinol phosphate. L-Histidinol phosphate + 2-Oxoglutarate <=> 3-(Imidazol-4-yl)-2-oxopropyl phosphate + L-Glutamate (R03243, EC 2.6.1.9). Catalysed by histidinol-phosphate aminotransferase: pat (TUM20985_03530), hisC_1 (TUM20985_07020), hisC_2 (TUM20985_30640).
Step 8: L-Histidinol phosphate <=> L-Histidinol. Reaction R03013.
Step 9: L-Histidinol <=> L-Histidinal. L-Histidinol + NAD+ <=> L-Histidinal + NADH + H+ (R03012, EC 1.1.1.23). Catalysed by histidinol dehydrogenase: hisD (TUM20985_30650).
Step 10: L-Histidinal <=> L-Histidine. L-Histidinal + H2O + NAD+ <=> L-Histidine + NADH + H+ (R01163, EC 1.1.1.23). Catalysed by histidinol dehydrogenase: hisD.

## C5 isoprenoid biosynthesis, non-mevalonate pathway (module M00096, complete in this genome)
Step 1: D-Glyceraldehyde 3-phosphate + Pyruvate <=> 1-Deoxy-D-xylulose 5-phosphate. Pyruvate + D-Glyceraldehyde 3-phosphate <=> 1-Deoxy-D-xylulose 5-phosphate + CO2 (R05636, EC 2.2.1.7). Catalysed by 1-deoxy-D-xylulose-5-phosphate synthase: dxs (TUM20985_34480).
Step 2: 1-Deoxy-D-xylulose 5-phosphate <=> 2-C-Methyl-D-erythritol 4-phosphate. 2-C-Methyl-D-erythritol 4-phosphate + NADP+ <=> 1-Deoxy-D-xylulose 5-phosphate + NADPH + H+ (R05688, EC 1.1.1.267). Catalysed by 1-deoxy-D-xylulose-5-phosphate reductoisomerase: dxr (TUM20985_36240).
Step 3: 2-C-Methyl-D-erythritol 4-phosphate <=> 4-(Cytidine 5'-diphospho)-2-C-methyl-D-erythritol. Reaction R05633.
Step 4: 4-(Cytidine 5'-diphospho)-2-C-methyl-D-erythritol <=> 2-Phospho-4-(cytidine 5'-diphospho)-2-C-methyl-D-erythritol. 4-(Cytidine 5'-diphospho)-2-C-methyl-D-erythritol + ATP <=> 2-Phospho-4-(cytidine 5'-diphospho)-2-C-methyl-D-erythritol + ADP (R05634, EC 2.7.1.148). Catalysed by 4-diphosphocytidyl-2-C-methyl-D-erythritol kinase: ispE (TUM20985_11210).
Step 5: 2-Phospho-4-(cytidine 5'-diphospho)-2-C-methyl-D-erythritol <=> 2-C-Methyl-D-erythritol 2,4-cyclodiphosphate. Reaction R05637.
Step 6: 2-C-Methyl-D-erythritol 2,4-cyclodiphosphate <=> 1-Hydroxy-2-methyl-2-butenyl 4-diphosphate. 2-C-Methyl-D-erythritol 2,4-cyclodiphosphate + 2 Reduced ferredoxin <=> 1-Hydroxy-2-methyl-2-butenyl 4-diphosphate + H2O + 2 Oxidized ferredoxin (R08689, EC 1.17.7.1). Catalysed by (E)-4-hydroxy-3-methylbut-2-enyl-diphosphate synthase: ispG (TUM20985_36220). Alternatively: 1-Hydroxy-2-methyl-2-butenyl 4-diphosphate + H2O + Oxidized flavodoxin <=> 2-C-Methyl-D-erythritol 2,4-cyclodiphosphate + Reduced flavodoxin (R10859, EC 1.17.7.3). Catalysed by (E)-4-hydroxy-3-methylbut-2-enyl-diphosphate synthase: ispG.
Step 7: 1-Hydroxy-2-methyl-2-butenyl 4-diphosphate <=> Isopentenyl diphosphate. 1-Hydroxy-2-methyl-2-butenyl 4-diphosphate + 2 Reduced ferredoxin + 2 H+ <=> Isopentenyl diphosphate + 2 Oxidized ferredoxin + H2O (R05884, EC 1.17.7.4). Catalysed by 4-hydroxy-3-methylbut-2-en-1-yl diphosphate reductase: ispH (TUM20985_12570).
Step 8: Isopentenyl diphosphate <=> Dimethylallyl diphosphate (R01123, EC 5.3.3.2). Catalysed by isopentenyl-diphosphate Delta-isomerase: idi (TUM20985_17730).

## Shikimate pathway, phosphoenolpyruvate + erythrose-4P => chorismate (module M00022, complete in this genome)
Step 1: Phosphoenolpyruvate + D-Erythrose 4-phosphate <=> 2-Dehydro-3-deoxy-D-arabino-heptonate 7-phosphate. Phosphoenolpyruvate + D-Erythrose 4-phosphate + H2O <=> 2-Dehydro-3-deoxy-D-arabino-heptonate 7-phosphate + Orthophosphate (R01826, EC 2.5.1.54). Catalysed by 3-deoxy-7-phosphoheptulonate synthase: aroG (TUM20985_22290).
Step 2: 2-Dehydro-3-deoxy-D-arabino-heptonate 7-phosphate <=> 3-Dehydroquinate. 2-Dehydro-3-deoxy-D-arabino-heptonate 7-phosphate <=> 3-Dehydroquinate + Orthophosphate (R03083, EC 4.2.3.4). Catalysed by 3-dehydroquinate synthase: aroB (TUM20985_32340).
Step 3: 3-Dehydroquinate <=> 3-Dehydroshikimate. 3-Dehydroquinate <=> 3-Dehydroshikimate + H2O (R03084, EC 4.2.1.10). Catalysed by 3-dehydroquinate dehydratase II: aroQ (TUM20985_32330).
Step 4: 3-Dehydroshikimate <=> Shikimate. Reaction R02413.
Step 5: Shikimate <=> Shikimate 3-phosphate. ATP + Shikimate <=> ADP + Shikimate 3-phosphate (R02412, EC 2.7.1.71). Catalysed by shikimate kinase: aroK_2 (TUM20985_32350).
Step 6: Shikimate 3-phosphate <=> 5-O-(1-Carboxyvinyl)-3-phosphoshikimate. Phosphoenolpyruvate + Shikimate 3-phosphate <=> Orthophosphate + 5-O-(1-Carboxyvinyl)-3-phosphoshikimate (R03460, EC 2.5.1.19). Catalysed by 3-phosphoshikimate 1-carboxyvinyltransferase: aroA (TUM20985_43620).
Step 7: 5-O-(1-Carboxyvinyl)-3-phosphoshikimate <=> Chorismate. 5-O-(1-Carboxyvinyl)-3-phosphoshikimate <=> Chorismate + Orthophosphate (R01714, EC 4.2.3.5). Catalysed by chorismate synthase: aroC (TUM20985_32360).

## Glyoxylate cycle (module M00012, complete in this genome)
Step 1: Acetyl-CoA + Oxaloacetate <=> Citrate. Reaction R00351.
Step 2: Citrate <=> cis-Aconitate. Citrate <=> cis-Aconitate + H2O (R01325, EC 4.2.1.3). Catalysed by aconitate hydratase A / 2-methylisocitrate dehydratase: acnA (TUM20985_31370).
Step 3: cis-Aconitate <=> Isocitrate. Isocitrate <=> cis-Aconitate + H2O (R01900, EC 4.2.1.3). Catalysed by aconitate hydratase A / 2-methylisocitrate dehydratase: acnA.
Step 4: Isocitrate <=> Glyoxylate. Isocitrate <=> Succinate + Glyoxylate (R00479, EC 4.1.3.1). Catalysed by isocitrate/methylisocitrate lyase: aceA_1 (TUM20985_10650), aceA_2 (TUM20985_50740).
Step 5: Acetyl-CoA + Glyoxylate <=> (S)-Malate. (S)-Malate + CoA <=> Acetyl-CoA + H2O + Glyoxylate (R00472, EC 2.3.3.9). Catalysed by malate synthase: glcB (TUM20985_26810).
Step 6: (S)-Malate <=> Oxaloacetate. (S)-Malate + NAD+ <=> Oxaloacetate + NADH + H+ (R00342, EC 1.1.1.37). Catalysed by malate dehydrogenase: mdh (TUM20985_44390).

## Ornithine-ammonia cycle (module M00978, complete in this genome)
Step 1: Ammonia <=> L-Glutamine. ATP + L-Glutamate + Ammonia <=> ADP + Orthophosphate + L-Glutamine (R00253, EC 6.3.1.2). Catalysed by glutamine synthetase: TUM20985_36090.
Step 2: L-Glutamine <=> Carbamoyl phosphate. 2 ATP + L-Glutamine + HCO3- + H2O <=> 2 ADP + Orthophosphate + L-Glutamate + Carbamoyl phosphate (R00575, EC 6.3.5.5). Catalysed by carbamoyl-phosphate synthase large subunit: carB (TUM20985_32180); carbamoyl-phosphate synthase small subunit: carA (TUM20985_32190).
Step 3: Carbamoyl phosphate <=> L-Citrulline. Carbamoyl phosphate + L-Ornithine <=> Orthophosphate + L-Citrulline (R01398, EC 2.1.3.3). Catalysed by ornithine carbamoyltransferase: arcB (TUM20985_23900), argF (TUM20985_29610).
Step 4: L-Citrulline <=> N-(L-Arginino)succinate. ATP + L-Citrulline + L-Aspartate <=> AMP + Diphosphate + N-(L-Arginino)succinate (R01954, EC 6.3.4.5). Catalysed by argininosuccinate synthase: argG (TUM20985_29590).
Step 5: N-(L-Arginino)succinate <=> L-Arginine. N-(L-Arginino)succinate <=> Fumarate + L-Arginine (R01086, EC 4.3.2.1). Catalysed by argininosuccinate lyase: argH (TUM20985_29580).
Step 6: L-Arginine <=> CO2 + Ammonia. Reaction R13308.

## Leucine biosynthesis, 2-oxoisovalerate => 2-oxoisocaproate (module M00432, complete in this genome)
Step 1: 3-Methyl-2-oxobutanoic acid + Acetyl-CoA <=> alpha-Isopropylmalate. alpha-Isopropylmalate + CoA <=> Acetyl-CoA + 3-Methyl-2-oxobutanoic acid + H2O (R01213, EC 2.3.3.13). Catalysed by 2-isopropylmalate synthase: leuA (TUM20985_04420).
Step 2: alpha-Isopropylmalate <=> (2R,3S)-3-Isopropylmalate. alpha-Isopropylmalate <=> 2-Isopropylmaleate + H2O (R03968, EC 4.2.1.33). Catalysed by 3-isopropylmalate/(R)-2-methylmalate dehydratase large subunit: leuC (TUM20985_37450); 3-isopropylmalate/(R)-2-methylmalate dehydratase small subunit: leuD (TUM20985_37440). Then: (2R,3S)-3-Isopropylmalate <=> 2-Isopropylmaleate + H2O (R04001, EC 4.2.1.33). Catalysed by 3-isopropylmalate/(R)-2-methylmalate dehydratase large subunit: leuC; 3-isopropylmalate/(R)-2-methylmalate dehydratase small subunit: leuD.
Step 3: (2R,3S)-3-Isopropylmalate => 4-Methyl-2-oxopentanoate. (2R,3S)-3-Isopropylmalate + NAD+ <=> (2S)-2-Isopropyl-3-oxosuccinate + NADH + H+ (R04426, EC 1.1.1.85). Catalysed by 3-isopropylmalate dehydrogenase: leuB (TUM20985_37530). Then: 4-Methyl-2-oxopentanoate + CO2 <=> (2S)-2-Isopropyl-3-oxosuccinate (R01652). Non-enzymatic.

## C10-C20 isoprenoid biosynthesis, bacteria (module M00364, complete in this genome)
Step 1: Dimethylallyl diphosphate + Isopentenyl diphosphate <=> Geranyl diphosphate. Dimethylallyl diphosphate + Isopentenyl diphosphate <=> Diphosphate + Geranyl diphosphate (R01658, EC 2.5.1.1). Catalysed by geranylgeranyl diphosphate synthase, type I: TUM20985_22330.
Step 2: Geranyl diphosphate + Isopentenyl diphosphate <=> trans,trans-Farnesyl diphosphate. Geranyl diphosphate + Isopentenyl diphosphate <=> Diphosphate + trans,trans-Farnesyl diphosphate (R02003, EC 2.5.1.10). Catalysed by geranylgeranyl diphosphate synthase, type I: TUM20985_22330.
Step 3: trans,trans-Farnesyl diphosphate + Isopentenyl diphosphate <=> Geranylgeranyl diphosphate. trans,trans-Farnesyl diphosphate + Isopentenyl diphosphate <=> Diphosphate + Geranylgeranyl diphosphate (R02061, EC 2.5.1.29). Catalysed by geranylgeranyl diphosphate synthase, type I: TUM20985_22330.

## dTDP-L-Rha biosynthesis, Glc-1P => dTDP-L-Rha (module M00793, complete in this genome)
Step 1: D-Glucose 1-phosphate <=> dTDP-glucose. Reaction R02328.
Step 2: dTDP-glucose <=> dTDP-4-oxo-6-deoxy-D-glucose. dTDP-glucose <=> dTDP-4-oxo-6-deoxy-D-glucose + H2O (R06513, EC 4.2.1.46). Catalysed by dTDP-glucose 4,6-dehydratase: rmlB (TUM20985_46460).
Step 3: dTDP-4-oxo-6-deoxy-D-glucose <=> dTDP-4-dehydro-beta-L-rhamnose. Reaction R06514.
Step 4: dTDP-4-dehydro-beta-L-rhamnose <=> dTDP-L-rhamnose. dTDP-L-rhamnose + NADP+ <=> dTDP-4-dehydro-beta-L-rhamnose + NADPH + H+ (R02777, EC 1.1.1.133). Catalysed by dTDP-4-dehydrorhamnose reductase: rmlD (TUM20985_44010).

## Heme biosynthesis, plants and bacteria, glutamate => heme (module M00121, partly present)
Step 1: L-Glutamate <=> L-Glutamyl-tRNA(Glu). tRNA(Glu) + L-Glutamate + ATP <=> L-Glutamyl-tRNA(Glu) + Diphosphate + AMP (R05578, EC 6.1.1.17). Catalysed by glutamyl-tRNA synthetase: gltX_1 (TUM20985_04100), gltX_2 (TUM20985_37490).
Step 2: L-Glutamyl-tRNA(Glu) <=> (S)-4-Amino-5-oxopentanoate. L-Glutamyl-tRNA(Glu) + NADPH + H+ <=> (S)-4-Amino-5-oxopentanoate + tRNA(Glu) + NADP+ (R04109, EC 1.2.1.70). Catalysed by glutamyl-tRNA reductase: hemA (TUM20985_50230).
Step 3: (S)-4-Amino-5-oxopentanoate <=> 5-Aminolevulinate. Reaction R02272.
Step 4: 5-Aminolevulinate <=> Porphobilinogen. 2 5-Aminolevulinate <=> Porphobilinogen + 2 H2O (R00036, EC 4.2.1.24). Catalysed by porphobilinogen synthase: hemB (TUM20985_50200).
Step 5: Porphobilinogen <=> Hydroxymethylbilane. 4 Porphobilinogen + H2O <=> Hydroxymethylbilane + 4 Ammonia (R00084, EC 2.5.1.61). Catalysed by hydroxymethylbilane synthase: hemC (TUM20985_50220).
Step 6: Hydroxymethylbilane <=> Uroporphyrinogen III. Hydroxymethylbilane <=> Uroporphyrinogen III + H2O (R03165, EC 4.2.1.75). Catalysed by uroporphyrinogen III methyltransferase / synthase: hemD (TUM20985_50210).
Step 7: Uroporphyrinogen III <=> Coproporphyrinogen III. Uroporphyrinogen III <=> Coproporphyrinogen III + 4 CO2 (R03197, EC 4.1.1.37). Catalysed by uroporphyrinogen decarboxylase: hemE (TUM20985_34450).
Step 8: Coproporphyrinogen III <=> Protoporphyrinogen IX. Reaction R03220 or R06895.
Step 9: Protoporphyrinogen IX <=> Protoporphyrin. Protoporphyrinogen IX + 3 Oxygen <=> Protoporphyrin + 3 Hydrogen peroxide (R03222, EC 1.3.3.4). Catalysed by protoporphyrinogen/coproporphyrinogen III oxidase: hemG (TUM20985_34440).
Step 10: Protoporphyrin <=> Heme. Protoporphyrin + Fe2+ <=> Heme + 2 H+ (R00310, EC 4.98.1.1). Catalysed by protoporphyrin/coproporphyrin ferrochelatase: hemH (TUM20985_31280).

## Lysine biosynthesis, DAP aminotransferase pathway, aspartate => lysine (module M00527, partly present)
Step 1: L-Aspartate <=> 4-Phospho-L-aspartate. ATP + L-Aspartate <=> ADP + 4-Phospho-L-aspartate (R00480, EC 2.7.2.4). Catalysed by aspartate kinase: ask (TUM20985_04550).
Step 2: 4-Phospho-L-aspartate <=> L-Aspartate 4-semialdehyde. L-Aspartate 4-semialdehyde + Orthophosphate + NADP+ <=> 4-Phospho-L-aspartate + NADPH + H+ (R02291, EC 1.2.1.11). Catalysed by aspartate-semialdehyde dehydrogenase: asd (TUM20985_04560).
Step 3: L-Aspartate 4-semialdehyde <=> (2S,4S)-4-Hydroxy-2,3,4,5-tetrahydrodipicolinate. L-Aspartate 4-semialdehyde + Pyruvate <=> (2S,4S)-4-Hydroxy-2,3,4,5-tetrahydrodipicolinate + H2O (R10147, EC 4.3.3.7). Catalysed by 4-hydroxy-tetrahydrodipicolinate synthase: TUM20985_38700.
Step 4: (2S,4S)-4-Hydroxy-2,3,4,5-tetrahydrodipicolinate <=> 2,3,4,5-Tetrahydrodipicolinate. 2,3,4,5-Tetrahydrodipicolinate + NAD+ + H2O <=> (2S,4S)-4-Hydroxy-2,3,4,5-tetrahydrodipicolinate + NADH + H+ (R04198, EC 1.17.1.8). Catalysed by 4-hydroxy-tetrahydrodipicolinate reductase: dapB_5 (TUM20985_16590), dapB_8 (TUM20985_35340). Alternatively: 2,3,4,5-Tetrahydrodipicolinate + NADP+ + H2O <=> (2S,4S)-4-Hydroxy-2,3,4,5-tetrahydrodipicolinate + NADPH + H+ (R04199, EC 1.17.1.8). Catalysed by 4-hydroxy-tetrahydrodipicolinate reductase: dapB_5, dapB_8.
Step 5: 2,3,4,5-Tetrahydrodipicolinate <=> LL-2,6-Diaminoheptanedioate. Reaction R07613.
Step 6: LL-2,6-Diaminoheptanedioate <=> meso-2,6-Diaminoheptanedioate (R02735, EC 5.1.1.7). Catalysed by diaminopimelate epimerase: dapF (TUM20985_34930).
Step 7: meso-2,6-Diaminoheptanedioate <=> L-Lysine. meso-2,6-Diaminoheptanedioate <=> L-Lysine + CO2 (R00451, EC 4.1.1.20). Catalysed by diaminopimelate decarboxylase: lysA_1 (TUM20985_14930), lysA_2 (TUM20985_37940).

## Siroheme biosynthesis, glutamyl-tRNA => siroheme (module M00846, partly present)
Step 1: L-Glutamyl-tRNA(Glu) <=> (S)-4-Amino-5-oxopentanoate. Reaction R04109 (hemA), as in step 2 of module M00121.
Step 2: (S)-4-Amino-5-oxopentanoate <=> 5-Aminolevulinate. Reaction R02272.
Step 3: 5-Aminolevulinate <=> Porphobilinogen. Reaction R00036 (hemB), as in step 4 of module M00121.
Step 4: Porphobilinogen <=> Hydroxymethylbilane. Reaction R00084 (hemC), as in step 5 of module M00121.
Step 5: Hydroxymethylbilane <=> Uroporphyrinogen III. Reaction R03165 (hemD), as in step 6 of module M00121.
Step 6: Uroporphyrinogen III <=> Precorrin 2. 2 S-Adenosyl-L-methionine + Uroporphyrinogen III <=> 2 S-Adenosyl-L-homocysteine + Precorrin 2 (R03194, EC 2.1.1.107). Catalysed by uroporphyrin-III C-methyltransferase / precorrin-2 dehydrogenase / sirohydrochlorin ferrochelatase: cobA (TUM20985_35910); uroporphyrinogen III methyltransferase / synthase: hemD.
Step 7: Precorrin 2 <=> Sirohydrochlorin. Precorrin 2 + NAD+ <=> Sirohydrochlorin + NADH + H+ (R03947, EC 1.3.1.76). Catalysed by uroporphyrin-III C-methyltransferase / precorrin-2 dehydrogenase / sirohydrochlorin ferrochelatase: cobA.
Step 8: Sirohydrochlorin <=> Siroheme. Siroheme + 2 H+ <=> Fe2+ + Sirohydrochlorin (R02864, EC 4.99.1.4). Catalysed by uroporphyrin-III C-methyltransferase / precorrin-2 dehydrogenase / sirohydrochlorin ferrochelatase: cobA.

## Riboflavin biosynthesis, plants and bacteria, GTP => riboflavin/FMN/FAD (module M00125, partly present)
Step 1: GTP <=> 2,5-Diamino-6-(5-phospho-D-ribosylamino)pyrimidin-4(3H)-one. GTP + 4 H2O <=> Formate + 2,5-Diamino-6-(5-phospho-D-ribosylamino)pyrimidin-4(3H)-one + 2 Orthophosphate (R00425, EC 3.5.4.25). Catalysed by 3,4-dihydroxy 2-butanone 4-phosphate synthase / GTP cyclohydrolase II: ribA1 (TUM20985_18570), ribAB (TUM20985_31880).
Step 2: 2,5-Diamino-6-(5-phospho-D-ribosylamino)pyrimidin-4(3H)-one <=> 5-Amino-6-(5'-phosphoribosylamino)uracil. 2,5-Diamino-6-(5-phospho-D-ribosylamino)pyrimidin-4(3H)-one + H2O <=> 5-Amino-6-(5'-phosphoribosylamino)uracil + Ammonia (R03459, EC 3.5.4.26). Catalysed by diaminohydroxyphosphoribosylaminopyrimidine deaminase / 5-amino-6-(5-phosphoribosylamino)uracil reductase: ribD (TUM20985_31950).
Step 3: 5-Amino-6-(5'-phosphoribosylamino)uracil <=> 5-Amino-6-(5'-phospho-D-ribitylamino)uracil. 5-Amino-6-(5'-phospho-D-ribitylamino)uracil + NADP+ <=> 5-Amino-6-(5'-phosphoribosylamino)uracil + NADPH + H+ (R03458, EC 1.1.1.193). Catalysed by diaminohydroxyphosphoribosylaminopyrimidine deaminase / 5-amino-6-(5-phosphoribosylamino)uracil reductase: ribD.
Step 4: 5-Amino-6-(5'-phospho-D-ribitylamino)uracil <=> 5-Amino-6-(1-D-ribitylamino)uracil. Reaction R07280.
Step 5: New starting compound: D-Ribulose 5-phosphate <=> L-3,4-Dihydroxybutan-2-one 4-phosphate. D-Ribulose 5-phosphate <=> L-3,4-Dihydroxybutan-2-one 4-phosphate + Formate (R07281, EC 4.1.99.12). Catalysed by 3,4-dihydroxy 2-butanone 4-phosphate synthase / GTP cyclohydrolase II: ribA1, ribAB.
Step 6: 5-Amino-6-(1-D-ribitylamino)uracil + L-3,4-Dihydroxybutan-2-one 4-phosphate <=> 6,7-Dimethyl-8-(D-ribityl)lumazine. 5-Amino-6-(1-D-ribitylamino)uracil + L-3,4-Dihydroxybutan-2-one 4-phosphate <=> 6,7-Dimethyl-8-(D-ribityl)lumazine + 2 H2O + Orthophosphate (R04457, EC 2.5.1.78). Catalysed by 6,7-dimethyl-8-ribityllumazine synthase: ribE_1 (TUM20985_31870).
Step 7: 6,7-Dimethyl-8-(D-ribityl)lumazine <=> Riboflavin. 2 6,7-Dimethyl-8-(D-ribityl)lumazine <=> Riboflavin + 5-Amino-6-(1-D-ribitylamino)uracil (R00066, EC 2.5.1.9). Catalysed by riboflavin synthase: ribE_2 (TUM20985_31890).
Step 8: Riboflavin <=> FMN. Reaction R00549.
Step 9: FMN <=> FAD. Reaction R00161.

## Menaquinone biosynthesis, chorismate (+ polyprenyl-PP) => menaquinol (module M00116, partly present)
Step 1: Chorismate <=> Isochorismate. Reaction R01717.
Step 2: Isochorismate <=> 2-Succinyl-5-enolpyruvyl-6-hydroxy-3-cyclohexene-1-carboxylate. Isochorismate + 2-Oxoglutarate <=> 2-Succinyl-5-enolpyruvyl-6-hydroxy-3-cyclohexene-1-carboxylate + CO2 (R08165, EC 2.2.1.9). Catalysed by 2-succinyl-5-enolpyruvyl-6-hydroxy-3-cyclohexene-1-carboxylate synthase: menD (TUM20985_49410).
Step 3: 2-Succinyl-5-enolpyruvyl-6-hydroxy-3-cyclohexene-1-carboxylate <=> (1R,6R)-6-Hydroxy-2-succinylcyclohexa-2,4-diene-1-carboxylate. Reaction R08166.
Step 4: (1R,6R)-6-Hydroxy-2-succinylcyclohexa-2,4-diene-1-carboxylate <=> 2-Succinylbenzoate. 2-Succinylbenzoate + H2O <=> (1R,6R)-6-Hydroxy-2-succinylcyclohexa-2,4-diene-1-carboxylate (R04031, EC 4.2.1.113). Catalysed by o-succinylbenzoate synthase: menC_1 (TUM20985_25300), menC_2 (TUM20985_49450).
Step 5: 2-Succinylbenzoate <=> 2-Succinylbenzoyl-CoA. Reaction R04030.
Step 6: 2-Succinylbenzoyl-CoA <=> 1,4-Dihydroxy-2-naphthoyl-CoA. 2-Succinylbenzoyl-CoA <=> 1,4-Dihydroxy-2-naphthoyl-CoA + H2O (R07263, EC 4.1.3.36). Catalysed by naphthoate synthase: menB (TUM20985_49630).
Step 7: 1,4-Dihydroxy-2-naphthoyl-CoA <=> 1,4-Dihydroxy-2-naphthoate. Reaction R07262.
Step 8: 1,4-Dihydroxy-2-naphthoate + all-trans-Polyprenyl diphosphate <=> Demethylmenaquinol. all-trans-Polyprenyl diphosphate + 1,4-Dihydroxy-2-naphthoate <=> Demethylmenaquinol + Diphosphate + CO2 (R10757, EC 2.5.1.74). Catalysed by 1,4-dihydroxy-2-naphthoate polyprenyltransferase: menA (TUM20985_49930).
Step 9: Demethylmenaquinol <=> Menaquinol. Demethylmenaquinol + S-Adenosyl-L-methionine <=> Menaquinol + S-Adenosyl-L-homocysteine (R09736, EC 2.1.1.163). Catalysed by demethylmenaquinone methyltransferase / 2-methoxy-6-polyprenyl-1,4-benzoquinol methylase: menG (TUM20985_49360).

## Trehalose biosynthesis, D-glucose-1P => trehalose (module M00565, partly present)
Step 1: D-Glucose 1-phosphate <=> ADP-glucose. ATP + D-Glucose 1-phosphate <=> Diphosphate + ADP-glucose (R00948, EC 2.7.7.27). Catalysed by glucose-1-phosphate adenylyltransferase: glgC (TUM20985_13650).
Step 2: ADP-glucose <=> Amylose. Reaction R02421.
Step 3: Amylose <=> Starch (R02110, EC 2.4.1.18). Catalysed by 1,4-alpha-glucan branching enzyme: glgB (TUM20985_15490).
Step 4: Starch <=> Maltodextrin. Starch + n H2O <=> (n+1) Maltodextrin (R11261, EC 3.2.1.68). Catalysed by isoamylase: glgX_1 (TUM20985_02120), glgX_2 (TUM20985_30820).
Step 5: Maltodextrin <=> 1-alpha-D-[(1->4)-alpha-D-Glucosyl](n-1)-alpha-D-glucopyranoside (R01824, EC 5.4.99.15). Catalysed by (1->4)-alpha-D-glucan 1-alpha-D-glucosylmutase: treY (TUM20985_30830).
Step 6: 1-alpha-D-[(1->4)-alpha-D-Glucosyl](n-1)-alpha-D-glucopyranoside <=> alpha,alpha-Trehalose. 1-alpha-D-[(1->4)-alpha-D-Glucosyl](n-1)-alpha-D-glucopyranoside + H2O <=> alpha,alpha-Trehalose + Maltodextrin (R11256, EC 3.2.1.141). Catalysed by maltooligosyltrehalose trehalohydrolase: treZ (TUM20985_30840).

## Threonine biosynthesis, aspartate => homoserine => threonine (module M00018, partly present)
Step 1: L-Aspartate <=> 4-Phospho-L-aspartate. Reaction R00480 (ask), as in step 1 of module M00527.
Step 2: 4-Phospho-L-aspartate <=> L-Aspartate 4-semialdehyde. Reaction R02291 (asd), as in step 2 of module M00527.
Step 3: L-Aspartate 4-semialdehyde <=> L-Homoserine. Reaction R01773 or R01775.
Step 4: L-Homoserine <=> O-Phospho-L-homoserine. ATP + L-Homoserine <=> ADP + O-Phospho-L-homoserine (R01771, EC 2.7.1.39). Catalysed by homoserine kinase: thrB (TUM20985_14960).
Step 5: O-Phospho-L-homoserine <=> L-Threonine. O-Phospho-L-homoserine + H2O <=> L-Threonine + Orthophosphate (R01466, EC 4.2.3.1). Catalysed by threonine synthase: thrC (TUM20985_14950).

## Ergothioneine biosynthesis, bacteria, histidine => ergothioneine (module M01062, partly present)
Step 1: L-Glutamate + L-Cysteine => gamma-L-Glutamyl-L-cysteine. ATP + L-Glutamate + L-Cysteine <=> ADP + Orthophosphate + gamma-L-Glutamyl-L-cysteine (R00894, EC 6.3.2.2). Catalysed by glutamate---cysteine ligase: egtA (TUM20985_04650).
Step 2: New starting compound: L-Histidine => Hercynine. L-Histidine + 3 S-Adenosyl-L-methionine + H+ <=> Hercynine + 3 S-Adenosyl-L-homocysteine (R01169, EC 2.1.1.44). Catalysed by L-histidine Nalpha-methyltransferase: egtD (TUM20985_04690).
Step 3: gamma-L-Glutamyl-L-cysteine + Hercynine => gamma-L-Glutamyl-S-(hercyn-2-yl)-L-cysteine S-oxide. Hercynine + gamma-L-Glutamyl-L-cysteine + Oxygen <=> gamma-L-Glutamyl-S-(hercyn-2-yl)-L-cysteine S-oxide + H2O (R11013, EC 1.14.99.50). Catalysed by gamma-glutamyl hercynylcysteine S-oxide synthase: egtB (TUM20985_04660).
Step 4: gamma-L-Glutamyl-S-(hercyn-2-yl)-L-cysteine S-oxide => S-(Hercyn-2-yl)-L-cysteine S-oxide. Reaction R11021.
Step 5: S-(Hercyn-2-yl)-L-cysteine S-oxide => Ergothioneine. S-(Hercyn-2-yl)-L-cysteine S-oxide + Reduced acceptor <=> Ergothioneine + Pyruvate + Ammonia + Acceptor (R11023, EC 4.4.1.36). Catalysed by hercynylcysteine S-oxide lyase: egtE (TUM20985_04700).

## Zeaxanthin biosynthesis, lycopene => beta-carotene => zeaxanthin (module M01045, partly present)
Step 1: Lycopene <=> gamma-Carotene (R05341, EC 5.5.1.19). Catalysed by lycopene beta-cyclase: lcyB (TUM20985_57170).
Step 2: gamma-Carotene <=> beta-Carotene (R03824, EC 5.5.1.19). Catalysed by lycopene beta-cyclase: lcyB.
Step 3: beta-Carotene <=> beta-Cryptoxanthin. Reaction R07558.
Step 4: beta-Cryptoxanthin <=> Zeaxanthin. Reaction R07559.

## Further reactions
3-Oxo-OPC8-CoA <=> OPC6-CoA. OPC6-CoA + Acetyl-CoA <=> CoA + 3-Oxo-OPC8-CoA (R07891, EC 2.3.1.16). Catalysed by acetyl-CoA acyltransferase: fadA (TUM20985_39710).
3-Oxo-OPC6-CoA <=> OPC4-CoA. OPC4-CoA + Acetyl-CoA <=> CoA + 3-Oxo-OPC6-CoA (R07895, EC 2.3.1.16). Catalysed by acetyl-CoA acyltransferase: fadA.
3-Oxo-OPC4-CoA <=> (+)-7-Isojasmonic acid CoA. (+)-7-Isojasmonic acid CoA + Acetyl-CoA <=> CoA + 3-Oxo-OPC4-CoA (R07899, EC 2.3.1.16). Catalysed by acetyl-CoA acyltransferase: fadA.
15-cis-Phytoene <=> all-trans-Phytofluene. 15-cis-Phytoene + Acceptor <=> all-trans-Phytofluene + Reduced acceptor (R09692, EC 1.3.99.28, 1.3.99.29, 1.3.99.31). Catalysed by phytoene desaturase: TUM20985_17670.
all-trans-Phytofluene <=> all-trans-zeta-Carotene. all-trans-Phytofluene + Acceptor <=> all-trans-zeta-Carotene + Reduced acceptor (R04787, EC 1.3.99.28, 1.3.99.29, 1.3.99.31). Catalysed by phytoene desaturase: TUM20985_17670.
all-trans-zeta-Carotene <=> all-trans-Neurosporene. all-trans-zeta-Carotene + Reduced acceptor + Oxygen <=> all-trans-Neurosporene + 2 H2O + Acceptor (R04798, EC 1.3.99.26, 1.3.99.28, 1.3.99.31). Catalysed by phytoene desaturase: TUM20985_17670.
all-trans-Neurosporene <=> Lycopene. all-trans-Neurosporene + Reduced acceptor + Oxygen <=> Lycopene + Acceptor + 2 H2O (R04800, EC 1.3.99.26, 1.3.99.31). Catalysed by phytoene desaturase: TUM20985_17670.
Acetyl-CoA <=> Acetoacetyl-CoA. 2 Acetyl-CoA <=> CoA + Acetoacetyl-CoA (R00238, EC 2.3.1.16). Catalysed by acetyl-CoA acyltransferase: fadA.
Glycolate + Oxygen <=> Glyoxylate + Hydrogen peroxide (R00475, EC 1.1.3.15). Catalysed by glycolate dehydrogenase FAD-linked subunit: glcD (TUM20985_57640); glycolate dehydrogenase FAD-binding subunit: glcE (TUM20985_57650); glycolate dehydrogenase iron-sulfur subunit: glcF (TUM20985_57660).
Hydrogen peroxide <=> Oxygen. 2 Hydrogen peroxide <=> Oxygen + 2 H2O (R00009, EC 1.11.1.6). Catalysed by catalase: katA (TUM20985_04610).
Glycine <=> L-Serine. 5,10-Methylenetetrahydrofolate + Glycine + H2O <=> Tetrahydrofolate + L-Serine (R00945, EC 2.1.2.1). Catalysed by glycine hydroxymethyltransferase: glyA (TUM20985_12390).
Glycine <=> Ammonia. Glycine + Tetrahydrofolate + NAD+ <=> 5,10-Methylenetetrahydrofolate + Ammonia + CO2 + NADH + H+ (R01221, EC 1.4.1.27). Catalysed by glycine cleavage system P protein (glycine dehydrogenase): gcvP (TUM20985_26840); dihydrolipoyl dehydrogenase: lpdA (TUM20985_50790); glycine cleavage system T protein (aminomethyltransferase): gcvT (TUM20985_21950); glycine cleavage system H protein: gcvH (TUM20985_26890).
2-Methoxy-6-all-trans-polyprenyl-1,4-benzoquinol <=> 5-Methoxy-2-methyl-3-(all-trans-polyprenyl)benzene-1,4-diol. S-Adenosyl-L-methionine + 2-Methoxy-6-all-trans-polyprenyl-1,4-benzoquinol <=> S-Adenosyl-L-homocysteine + 5-Methoxy-2-methyl-3-(all-trans-polyprenyl)benzene-1,4-diol (R09737, EC 2.1.1.201). Catalysed by demethylmenaquinone methyltransferase / 2-methoxy-6-polyprenyl-1,4-benzoquinol methylase: menG.
D-Fructose 6-phosphate <=> D-Mannose 6-phosphate. D-Mannose 6-phosphate <=> D-Fructose 6-phosphate (R00772, EC 5.3.1.8). Catalysed by mannose-6-phosphate isomerase: manA (TUM20985_43900).
1-Deoxy-11-oxopentalenate <=> Pentalenolactone D. 1-Deoxy-11-oxopentalenate + NADPH + H+ + Oxygen <=> Pentalenolactone D + NADP+ + H2O (R10154, EC 1.14.13.170). Catalysed by pentalenolactone D synthase: TUM20985_33720.
Anthraniloyl-CoA <=> 2-Methylquinolin-4-ol. Anthraniloyl-CoA + 2 Malonyl-CoA <=> 2-Methylquinolin-4-ol + 3 CO2 + 3 CoA (R12049, EC 2.3.1.-). Catalysed by acyl carrier protein: acpM (TUM20985_20850).
Indoleglycerol phosphate <=> Indole. Indoleglycerol phosphate <=> Indole + D-Glyceraldehyde 3-phosphate (R02340, EC 4.2.1.20). Catalysed by tryptophan synthase alpha chain: trpA (TUM20985_30500).
L-Methionine <=> S-Adenosyl-L-methionine. Orthophosphate + Diphosphate + S-Adenosyl-L-methionine <=> ATP + L-Methionine + H2O (R00177, EC 2.5.1.6). Catalysed by S-adenosylmethionine synthetase: metK (TUM20985_32100).
Chorismate <=> Anthranilate. Chorismate + Ammonia <=> Anthranilate + Pyruvate + H2O (R00985, EC 4.1.3.27). Catalysed by anthranilate synthase component I: trpE (TUM20985_30540).
Chorismate <=> Anthranilate. Chorismate + L-Glutamine <=> Anthranilate + Pyruvate + L-Glutamate (R00986, EC 4.1.3.27). Catalysed by anthranilate synthase component I: trpE.
N-(5-Phospho-D-ribosyl)anthranilate <=> 1-(2-Carboxyphenylamino)-1-deoxy-D-ribulose 5-phosphate (R03509, EC 5.3.1.24). Catalysed by phosphoribosyl isomerase A: priA_1.
Indoleglycerol phosphate <=> L-Tryptophan. L-Serine + Indoleglycerol phosphate <=> L-Tryptophan + D-Glyceraldehyde 3-phosphate + H2O (R02722, EC 4.2.1.20). Catalysed by tryptophan synthase alpha chain: trpA.
3-Methyl-2-oxobutanoic acid <=> 2-Dehydropantoate. 5,10-Methylenetetrahydrofolate + 3-Methyl-2-oxobutanoic acid + H2O <=> Tetrahydrofolate + 2-Dehydropantoate (R01226, EC 2.1.2.11). Catalysed by 3-methyl-2-oxobutanoate hydroxymethyltransferase: panB (TUM20985_21710).
L-Aspartate <=> beta-Alanine. L-Aspartate <=> beta-Alanine + CO2 (R00489, EC 4.1.1.15). Catalysed by glutamate decarboxylase: TUM20985_46090.
(R)-Pantoate + beta-Alanine <=> Pantothenate. ATP + (R)-Pantoate + beta-Alanine <=> AMP + Diphosphate + Pantothenate (R02473, EC 6.3.2.1). Catalysed by pantoate--beta-alanine ligase: panC (TUM20985_05880).
delta-Carotene <=> alpha-Carotene (R06962, EC 5.5.1.19). Catalysed by lycopene beta-cyclase: lcyB.
Prephenate <=> Phenylpyruvate. Prephenate <=> Phenylpyruvate + H2O + CO2 (R01373, EC 4.2.1.51). Catalysed by prephenate dehydratase: pheA (TUM20985_02950).
Phenylpyruvate <=> L-Phenylalanine. L-Phenylalanine + 2-Oxoglutarate <=> Phenylpyruvate + L-Glutamate (R00694, EC 2.6.1.9). Catalysed by histidinol-phosphate aminotransferase: pat, hisC_1, hisC_2.
L-Arogenate <=> L-Phenylalanine. L-Arogenate <=> L-Phenylalanine + H2O + CO2 (R00691, EC 4.2.1.51). Catalysed by prephenate dehydratase: pheA.
Acyl-carrier protein + Malonyl-CoA <=> Malonyl-[acyl-carrier protein]. Malonyl-CoA + Acyl-carrier protein <=> CoA + Malonyl-[acyl-carrier protein] (R01626, EC 2.3.1.39). Catalysed by [acyl-carrier-protein] S-malonyltransferase: fabD (TUM20985_20860), fabD2 (TUM20985_47590).
Ultra-long-chain mono-unsaturated 3-oxo-fatty acyl-[acyl-carrier protein] <=> Ultra-long-chain mono-unsaturated (3R)-3-hydroxyacyl-[acyl-carrier protein]. Ultra-long-chain mono-unsaturated (3R)-3-hydroxyacyl-[acyl-carrier protein] + NADP+ <=> Ultra-long-chain mono-unsaturated 3-oxo-fatty acyl-[acyl-carrier protein] + NADPH + H+ (R13267, EC 1.1.1.-). Catalysed by meromycolic acid 3-oxoacyl-[acyl-carrier protein] reductase: fabG_3 (TUM20985_31300).
